A KEGG organism pathway
Organism: Pseudomonas ogarae F113 (Prokaryotes > Bacteria > other Gammaproteobacteria > Pseudomonas)
The steps and any description are KEGG's general ones. This genome's genes are matched to them by orthology.

## Reaction sequence 1 (genes listed for only part of it)
(1) D-Glyceraldehyde 3-phosphate + Pyruvate <=> 1-Deoxy-D-xylulose 5-phosphate. Pyruvate + D-Glyceraldehyde 3-phosphate <=> 1-Deoxy-D-xylulose 5-phosphate + CO2 (R05636, EC 2.2.1.7). Catalysed by 1-deoxy-D-xylulose-5-phosphate synthase: dxs (PSF113_5228).
(2) 1-Deoxy-D-xylulose 5-phosphate => 2-C-Methyl-D-erythritol 4-phosphate. 2-C-Methyl-D-erythritol 4-phosphate + NADP+ <=> 1-Deoxy-D-xylulose 5-phosphate + NADPH + H+ (R05688, EC 1.1.1.267). Catalysed by 1-deoxy-D-xylulose-5-phosphate reductoisomerase: PSF113_1139.
(3) 2-C-Methyl-D-erythritol 4-phosphate => 4-(Cytidine 5'-diphospho)-2-C-methyl-D-erythritol. 2-C-Methyl-D-erythritol 4-phosphate + CTP <=> 4-(Cytidine 5'-diphospho)-2-C-methyl-D-erythritol + Diphosphate (R05633, EC 2.7.7.60). Catalysed by 2-C-methyl-D-erythritol 4-phosphate cytidylyltransferase: PSF113_1155.
(4) 4-(Cytidine 5'-diphospho)-2-C-methyl-D-erythritol => 2-Phospho-4-(cytidine 5'-diphospho)-2-C-methyl-D-erythritol. 4-(Cytidine 5'-diphospho)-2-C-methyl-D-erythritol + ATP <=> 2-Phospho-4-(cytidine 5'-diphospho)-2-C-methyl-D-erythritol + ADP (R05634, EC 2.7.1.148). Catalysed by 4-diphosphocytidyl-2-C-methyl-D-erythritol kinase: PSF113_4930.
(5) 2-Phospho-4-(cytidine 5'-diphospho)-2-C-methyl-D-erythritol => 2-C-Methyl-D-erythritol 2,4-cyclodiphosphate. 2-Phospho-4-(cytidine 5'-diphospho)-2-C-methyl-D-erythritol <=> 2-C-Methyl-D-erythritol 2,4-cyclodiphosphate + CMP (R05637, EC 4.6.1.12). Catalysed by 2-C-methyl-D-erythritol 2,4-cyclodiphosphate synthase: PSF113_1159.
(6) 2-C-Methyl-D-erythritol 2,4-cyclodiphosphate => 1-Hydroxy-2-methyl-2-butenyl 4-diphosphate. 2-C-Methyl-D-erythritol 2,4-cyclodiphosphate + 2 Reduced ferredoxin <=> 1-Hydroxy-2-methyl-2-butenyl 4-diphosphate + H2O + 2 Oxidized ferredoxin (R08689, EC 1.17.7.1). Catalysed by (E)-4-hydroxy-3-methylbut-2-enyl-diphosphate synthase: gcpE (PSF113_1023). Alternatively: 1-Hydroxy-2-methyl-2-butenyl 4-diphosphate + H2O + Oxidized flavodoxin <=> 2-C-Methyl-D-erythritol 2,4-cyclodiphosphate + Reduced flavodoxin (R10859, EC 1.17.7.3). Catalysed by (E)-4-hydroxy-3-methylbut-2-enyl-diphosphate synthase: gcpE.
(7) 1-Hydroxy-2-methyl-2-butenyl 4-diphosphate => Isopentenyl diphosphate. 1-Hydroxy-2-methyl-2-butenyl 4-diphosphate + 2 Reduced ferredoxin + 2 H+ <=> Isopentenyl diphosphate + 2 Oxidized ferredoxin + H2O (R05884, EC 1.17.7.4). Catalysed by 4-hydroxy-3-methylbut-2-en-1-yl diphosphate reductase: lytB (PSF113_5038).
(8) Isopentenyl diphosphate <=> Dimethylallyl diphosphate. Reaction R01123. No gene is listed for this step.

## Reaction sequence 2
(1) Dimethylallyl diphosphate + Isopentenyl diphosphate => Geranyl diphosphate. Dimethylallyl diphosphate + Isopentenyl diphosphate <=> Diphosphate + Geranyl diphosphate (R01658, EC 2.5.1.1). Catalysed by geranylgeranyl diphosphate synthase, type II: ispA2 (PSF113_5227).
(2) Geranyl diphosphate + Isopentenyl diphosphate => trans,trans-Farnesyl diphosphate. Geranyl diphosphate + Isopentenyl diphosphate <=> Diphosphate + trans,trans-Farnesyl diphosphate (R02003, EC 2.5.1.10). Catalysed by geranylgeranyl diphosphate synthase, type II: ispA2.
(3) trans,trans-Farnesyl diphosphate + Isopentenyl diphosphate => Geranylgeranyl diphosphate. trans,trans-Farnesyl diphosphate + Isopentenyl diphosphate <=> Diphosphate + Geranylgeranyl diphosphate (R02061, EC 2.5.1.29). Catalysed by geranylgeranyl diphosphate synthase, type II: ispA2.

## Further reactions
Acetyl-CoA <=> Acetoacetyl-CoA. 2 Acetyl-CoA <=> CoA + Acetoacetyl-CoA (R00238, EC 2.3.1.9). Catalysed by acetyl-CoA C-acetyltransferase: PSF113_0676, PSF113_2851, atoB (PSF113_3207), PSF113_3350, PSF113_3468, PSF113_4101.
trans-Anhydromevalonate 5-phosphate => Isopentenyl phosphate. trans-Anhydromevalonate 5-phosphate <=> Isopentenyl phosphate + CO2 (R12895, EC 4.1.1.126). Catalysed by flavin prenyltransferase: ubiX (PSF113_5172).
1-Hydroxy-2-methyl-2-butenyl 4-diphosphate => Dimethylallyl diphosphate. Dimethylallyl diphosphate + 2 Oxidized ferredoxin + H2O <=> 1-Hydroxy-2-methyl-2-butenyl 4-diphosphate + 2 Reduced ferredoxin + 2 H+ (R08210, EC 1.17.7.4). Catalysed by 4-hydroxy-3-methylbut-2-en-1-yl diphosphate reductase: lytB.
trans,trans-Farnesyl diphosphate => di-trans,poly-cis-Undecaprenyl diphosphate. trans,trans-Farnesyl diphosphate + 8 Isopentenyl diphosphate <=> di-trans,poly-cis-Undecaprenyl diphosphate + 8 Diphosphate (R06447, EC 2.5.1.31). Catalysed by undecaprenyl diphosphate synthase: uppS (PSF113_1137).
trans,trans-Farnesyl diphosphate => all-trans-Octaprenyl diphosphate. trans,trans-Farnesyl diphosphate + 5 Isopentenyl diphosphate <=> all-trans-Octaprenyl diphosphate + 5 Diphosphate (R09248, EC 2.5.1.90). Catalysed by octaprenyl-diphosphate synthase: ispB (PSF113_5051).

This pathway is Terpenoid backbone biosynthesis - Pseudomonas ogarae F113.
KEGG pathway pfe00900
Class: Metabolism > Metabolism of terpenoids and polyketides

Terpenoids, also known as isoprenoids, are a large class of natural products consisting of isoprene (C5) units. There are two biosynthetic pathways, the mevalonate pathway and the non-mevalonate pathway or the MEP/DOXP pathway, for the terpenoid building blocks: isopentenyl diphosphate (IPP) and dimethylallyl diphosphate (DMAPP). The action of prenyltransferases then generates higher-order building blocks: geranyl diphosphate (GPP), farsenyl diphosphate (FPP), and geranylgeranyl diphosphate (GGPP), which are the precursors of monoterpenoids (C10), sesquiterpenoids (C15), and diterpenoids (C20), respectively. Condensation of these building blocks gives rise to the precursors of sterols (C30) and carotenoids (C40). The MEP/DOXP pathway is absent in higher animals and fungi, but in green plants the MEP/DOXP and mevalonate pathways co-exist in separate cellular compartments. The MEP/DOXP pathway, operating in the plastids, is responsible for the formation of essential oil monoterpenes and linalyl acetate, some sesquiterpenes, diterpenes, and carotenoids and phytol. The mevalonate pathway, operating in the cytosol, gives rise to triterpenes, sterols, and most sesquiterpenes.
